One subsystem of 1496.17442.PATRIC.KEGGprot.bhi (csbl/cdifficile_diet_interactions), a genome-scale metabolic model of an organism or community that the file does not name: 9 reactions and 16 genes.
The model file names no subsystems; reactions are grouped by the subsystem or pathway that their identifiers have in BiGG, VMH, KEGG or MetaCyc, so a group may be only a fragment of its pathway.
The model names genes by KEGG entries, such as cdf:CD630_16000. These are probably homologs, not this organism's own genes.

1. Hydroxyethylthiazole Kinase, EC 2.7.1.50
   4-Methyl-5--2-hydroxyethyl-thiazole + ATP <=> 4-Methyl-5--2-phosphoethyl-thiazole + ADP + H+  (cytosol)
   Genes: cdf:CD630_16000 or bmet:BMMGA3_07545 or beo:BEH_07000

2. Tmp-Ppase, EC 2.5.1.3
   4-Amino-2-methyl-5-diphosphomethylpyrimidine + H+ + 4-Methyl-5--2-phosphoethyl-thiazole <=> PPi + Thiamine phosphate  (cytosol)
   Genes: tco:Theco_1139 or cdf:CD630_16010 or cdf:CD630_17060

3. Rxnqt-4191.D, EC 3.1.3.-, 3.1.3.100, 3.1.3.2
   Thiamine phosphate + H2O => Thiamin + Phosphate + H+  (cytosol)
   Genes: pdc:CDIF630_03668 or ddh:Desde_2778 or psuu:Psuf_007680 or cdf:CD630_25760 or llm:llmg_1854

4. Thiamine Pyrophosphokinase, EC 2.7.6.2
   ATP + Thiamin <=> AMP + TPP + H+  (cytosol)
   Genes: cdf:CD630_25740 or lfu:HR49_18750

5. Thiamin Diphosphate Phosphohydrolase, EC 3.6.1.15
   TPP + H2O <=> Phosphate + H+ + Thiamine phosphate  (cytosol)
   Genes: pdc:CDIF630_03668 or ddh:Desde_2778 or psuu:Psuf_007680 or cdf:CD630_25760

6. 1-Deoxy-D-Xylulose-5-Phosphate Synthase, EC 2.2.1.7
   Pyruvate + H+ + Glyceraldehyde3-phosphate => 1-deoxy-D-xylulose5-phosphate + CO2  (cytosol)
   Genes: cdc:CD196_1067

7. 2-(2-carboxy-4-methylthiazol-5-yl)ethyl phosphate isomerase, EC 5.3.99.10
   (2R,5Z)-4-methyl-5-[2-(phosphonatooxy)ethylidene]-2,5-dihydro-1,3-thiazole-2-carboxylate => 2-(2-Carboxy-4-methylthiazol-5-yl)ethyl phosphate  (cytosol)
   Genes: bthi:BTK_04255

8. Hydroxymethylpyrimidine Kinase (Phosphorylating), EC 2.7.1.49
   Toxopyrimidine + ATP <=> ADP + H+ + 4-Amino-5-phosphomethyl-2-methylpyrimidine  (cytosol)
   Genes: cdf:CD630_15990

9. Hydroxymethylpyrimidine Phosphokinase, EC 2.7.4.7
   4-Amino-5-phosphomethyl-2-methylpyrimidine + ATP <=> ADP + 4-Amino-2-methyl-5-diphosphomethylpyrimidine  (cytosol)
   Genes: cdf:CD630_15990

Genes: pdc:CDIF630_03668, ddh:Desde_2778, psuu:Psuf_007680, cdf:CD630_25760, llm:llmg_1854, cdf:CD630_16000, bmet:BMMGA3_07545, beo:BEH_07000, cdc:CD196_1067, cdf:CD630_25740, lfu:HR49_18750, tco:Theco_1139, cdf:CD630_16010, cdf:CD630_17060, bthi:BTK_04255, cdf:CD630_15990

Subsystem: Thiamine metabolism